A KEGG organism pathway
Organism: Bacillus cereus E33L (Prokaryotes > Bacteria > Bacilli > Bacillus)
The steps and any description are KEGG's general ones. This genome's genes are matched to them by orthology.

Reactions
- (2S)-3-Sulfolactaldehyde => (S)-3-Sulfolactate. (2S)-3-Sulfolactaldehyde + NADP+ + H2O <=> (S)-3-Sulfolactate + NADPH + H+ (R11678, EC 1.2.1.97). Catalysed by 3-sulfolactaldehyde dehydrogenase: gabD (BCE33L2069).
- Links (2S)-3-Sulfolactaldehyde and (S)-3-Sulfolactate. (2S)-3-Sulfolactaldehyde + NAD+ + H2O <=> (S)-3-Sulfolactate + NADH + H+ (R11677, EC 1.2.1.97). Catalysed by 3-sulfolactaldehyde dehydrogenase: gabD.
- (2R)-3-Sulfolactate <=> 3-Sulfopyruvate. (2R)-3-Sulfolactate + NAD+ <=> 3-Sulfopyruvate + NADH + H+ (R07136, EC 1.1.1.37). Catalysed by malate dehydrogenase: mdh (BCE33L4333).

Name of this pathway: Sulfoquinovose metabolism - Bacillus cereus E33L
KEGG pathway bcz00566
